Pathway: Pyruvate metabolism - Listeria monocytogenes WSLC1001 (serotype 1/2a)
KEGG pathway lmow00620
Organism: Listeria monocytogenes WSLC1001 (serotype 1/2a) (Prokaryotes > Bacteria > Bacilli > Listeria)
Genes are placed on KEGG's reference pathway by orthology. The organism may not use every step.
Class: Metabolism > Carbohydrate metabolism

## Pyruvate oxidation, pyruvate => acetyl-CoA (module M00307, complete in this genome)
(1) Pyruvate + Thiamin diphosphate => 2-(alpha-Hydroxyethyl)thiamine diphosphate. Pyruvate + Thiamin diphosphate <=> 2-(alpha-Hydroxyethyl)thiamine diphosphate + CO2 (R00014, EC 1.2.4.1). Catalysed by pyruvate dehydrogenase E1 component subunit alpha: AX10_13835; pyruvate dehydrogenase E1 component subunit beta: AX10_13840.
(2) 2-(alpha-Hydroxyethyl)thiamine diphosphate + Enzyme N6-(lipoyl)lysine <=> [Dihydrolipoyllysine-residue acetyltransferase] S-acetyldihydrolipoyllysine + Thiamin diphosphate (R03270, EC 1.2.4.1). Catalysed by pyruvate dehydrogenase E1 component subunit alpha: AX10_13835; pyruvate dehydrogenase E1 component subunit beta: AX10_13840.
(3) [Dihydrolipoyllysine-residue acetyltransferase] S-acetyldihydrolipoyllysine <=> Acetyl-CoA + Enzyme N6-(dihydrolipoyl)lysine. Acetyl-CoA + Enzyme N6-(dihydrolipoyl)lysine <=> CoA + [Dihydrolipoyllysine-residue acetyltransferase] S-acetyldihydrolipoyllysine (R02569, EC 2.3.1.12). Catalysed by pyruvate dehydrogenase E2 component (dihydrolipoyllysine-residue acetyltransferase): AX10_13845.
- Alternative to steps 1-3: Pyruvate => Acetyl-CoA. Pyruvate + CoA + NAD+ <=> Acetyl-CoA + CO2 + NADH + H+ (R00209, EC 1.2.1.104). Catalysed by pyruvate dehydrogenase E1 component subunit alpha: AX10_13835; pyruvate dehydrogenase E1 component subunit beta: AX10_13840; dihydrolipoyl dehydrogenase: AX10_00930, AX10_13850; pyruvate dehydrogenase E2 component (dihydrolipoyllysine-residue acetyltransferase): AX10_13845. Alternatively: 2 Reduced ferredoxin + Acetyl-CoA + CO2 + 2 H+ <=> 2 Oxidized ferredoxin + Pyruvate + CoA (R01196, EC 1.2.7.1). Catalysed by pyruvate-ferredoxin/flavodoxin oxidoreductase: AX10_12675. Alternatively: Pyruvate + CoA + Oxidized flavodoxin <=> Acetyl-CoA + CO2 + Reduced flavodoxin (R10866, EC 1.2.8.1). Catalysed by pyruvate-ferredoxin/flavodoxin oxidoreductase: AX10_12675.
(4) Enzyme N6-(dihydrolipoyl)lysine <=> Enzyme N6-(lipoyl)lysine. Enzyme N6-(dihydrolipoyl)lysine + NAD+ <=> Enzyme N6-(lipoyl)lysine + NADH + H+ (R07618, EC 1.8.1.4). Catalysed by dihydrolipoyl dehydrogenase: AX10_00930, AX10_13850.

## Phosphate acetyltransferase-acetate kinase pathway, acetyl-CoA => acetate (module M00579, complete in this genome)
(1) Acetyl-CoA <=> Acetyl phosphate. Acetyl-CoA + Orthophosphate <=> CoA + Acetyl phosphate (R00230, EC 2.3.1.8). Catalysed by phosphate acetyltransferase: eutD (AX10_04770).
(2) Acetyl phosphate <=> Acetate. ATP + Acetate <=> ADP + Acetyl phosphate (R00315, EC 2.7.2.1). Catalysed by acetate kinase: AX10_01990, AX10_14345.

## Further reactions
- Pyruvate <=> Phosphoenolpyruvate. ATP + Pyruvate + Orthophosphate <=> AMP + Phosphoenolpyruvate + Diphosphate (R00206, EC 2.7.9.1). Catalysed by pyruvate, orthophosphate dikinase: AX10_03575.
- Phosphoenolpyruvate => Pyruvate. ATP + Pyruvate <=> ADP + Phosphoenolpyruvate (R00200, EC 2.7.1.40). Catalysed by pyruvate kinase: AX10_01935.
- Pyruvate => Acetyl phosphate. Pyruvate + Orthophosphate + Oxygen <=> Acetyl phosphate + Hydrogen peroxide + CO2 (R00207, EC 1.2.3.3). Catalysed by pyruvate oxidase: AX10_12160.
- Acetyl phosphate => Acetate. Acetyl phosphate + H2O <=> Acetate + Orthophosphate (R00317, EC 3.6.1.7). Catalysed by acylphosphatase: AX10_00985.
- Acetyl-CoA + Formate <=> Pyruvate. Acetyl-CoA + Formate <=> CoA + Pyruvate (R00212, EC 2.3.1.54). Catalysed by formate C-acetyltransferase: AX10_01110, AX10_03825.
- Acetate <=> Acetyl adenylate. ATP + Acetate <=> Diphosphate + Acetyl adenylate (R00316, EC 6.2.1.1). Catalysed by acetyl-CoA synthetase: AX10_07775.
- Acetyl adenylate <=> Acetyl-CoA. Acetyl adenylate + CoA <=> AMP + Acetyl-CoA (R00236, EC 6.2.1.1). Catalysed by acetyl-CoA synthetase: AX10_07775.
- Acetyl-CoA => Acetoacetyl-CoA. 2 Acetyl-CoA <=> CoA + Acetoacetyl-CoA (R00238, EC 2.3.1.9). Catalysed by acetyl-CoA C-acetyltransferase: AX10_01150.
- (S)-Malate <=> Pyruvate. (S)-Malate + NAD+ <=> Pyruvate + CO2 + NADH + H+ (R00214, EC 1.1.1.38). Catalysed by malate dehydrogenase (oxaloacetate-decarboxylating): AX10_03815.
- Pyruvate => Oxaloacetate. ATP + Pyruvate + HCO3- <=> ADP + Orthophosphate + Oxaloacetate (R00344, EC 6.4.1.1). Catalysed by pyruvate carboxylase: AX10_13940.
- Acetyl-CoA => Malonyl-CoA. ATP + Acetyl-CoA + HCO3- <=> ADP + Orthophosphate + Malonyl-CoA (R00742, EC 6.4.1.2). Catalysed by acetyl-CoA carboxylase, biotin carboxylase subunit: AX10_00860; acetyl-CoA carboxylase carboxyl transferase subunit alpha: AX10_01945; acetyl-CoA carboxylase carboxyl transferase subunit beta: AX10_01950; acetyl-CoA carboxylase biotin carboxyl carrier protein: AX10_00855.
- Acetyl-CoA <=> Acetate. Acetyl-CoA + Propanoate <=> Acetate + Propanoyl-CoA (R00928, EC 2.8.3.1). Catalysed by propionate CoA-transferase: AX10_05155.
- Acetyl-CoA => alpha-Isopropylmalate. alpha-Isopropylmalate + CoA <=> Acetyl-CoA + 3-Methyl-2-oxobutanoic acid + H2O (R01213, EC 2.3.3.13). Catalysed by 2-isopropylmalate synthase: AX10_04175.
- Phosphoenolpyruvate => Pyruvate. Nucleoside triphosphate + Pyruvate <=> NDP + Phosphoenolpyruvate (R02320, EC 2.7.1.40). Catalysed by pyruvate kinase: AX10_01935.
- (S)-Malate <=> Fumarate. (S)-Malate <=> Fumarate + H2O (R01082, EC 4.2.1.2). Catalysed by fumarate hydratase, class II: fumC (AX10_05420).
- (S)-Lactate <=> Pyruvate. (S)-Lactate + NAD+ <=> Pyruvate + NADH + H+ (R00703, EC 1.1.1.27). Catalysed by L-lactate dehydrogenase: AX10_02430, ldh (AX10_09505), AX10_01750.
- Acetaldehyde <=> Acetyl-CoA. Acetaldehyde + CoA + NAD+ <=> Acetyl-CoA + NADH + H+ (R00228, EC 1.2.1.10). Catalysed by acetaldehyde dehydrogenase (acetylating): AX10_14400; acetaldehyde dehydrogenase / alcohol dehydrogenase: AX10_02260.
- Ethanol <=> Acetaldehyde. Ethanol + NAD+ <=> Acetaldehyde + NADH + H+ (R00754, EC 1.1.1.1). Catalysed by acetaldehyde dehydrogenase / alcohol dehydrogenase: AX10_02260.
- (R)-S-Lactoylglutathione => (R)-Lactate. (R)-S-Lactoylglutathione + H2O <=> Glutathione + (R)-Lactate (R01736, EC 3.1.2.6). Catalysed by hydroxyacylglutathione hydrolase: AX10_05130.
- Methylglyoxal <=> (S)-Lactaldehyde. (S)-Lactaldehyde + NADP+ <=> Methylglyoxal + NADPH + H+ (R02260, EC 1.1.1.283). Catalysed by methylglyoxal/glyoxal reductase: AX10_12655.
- (R)-S-Lactoylglutathione <=> Methylglyoxal. (R)-S-Lactoylglutathione <=> Glutathione + Methylglyoxal (R02530, EC 4.4.1.5). Catalysed by lactoylglutathione lyase: AX10_10595, AX10_05135, AX10_03580.

## Modules complete in this genome
- Phosphate acetyltransferase-acetate kinase pathway, acetyl-CoA => acetate (M00579)
- Pyruvate oxidation, pyruvate => acetyl-CoA (M00307)
